Glycolysis / Gluconeogenesis;Carbon fixation in an organism or community that the file does not name
Subsystem of PP2016-00593DR3_Data3Model_Photoautotrophy (Apolinario8/UC_projeto), a genome-scale metabolic model of an organism or community that the file does not name. It holds 4 reactions and 3 genes.
The model file names no subsystems; reactions are grouped by the subsystem or pathway that their identifiers have in BiGG, VMH, KEGG or MetaCyc, so a group may be only a fragment of its pathway.

- 3-Phospho-D-glyceroyl phosphate + ADP ⇌ 3-Phospho-D-glycerate + ATP in the chloroplast. phosphoglycerate kinase, chloroplast (EC 2.7.2.3), encoded by maker_Scaffold_101-augustus-gene-0.72.
- 3-Phospho-D-glyceroyl phosphate + ADP ⇌ 3-Phospho-D-glycerate + ATP in the mitochondrion. phosphoglycerate kinase, mitochondrial (EC 2.7.2.3), encoded by maker_Scaffold_65-augustus-gene-0.259.
- ADP + H+ + Phosphoenolpyruvate → ATP + Pyruvate in the mitochondrion. pyruvate kinase, mitochondrial (EC 2.7.1.40), no gene assigned.
- Dihydroxyacetone phosphate ⇌ D-glyceraldehyde 3-phosphate in the chloroplast. triosephosphate isomerase (EC 5.3.1.1), encoded by augustus_masked_Scaffold_203-abinit-gene-0.4.